Reactions with no subsystem in an organism or community that the file does not name (part 94 of 106)
Subsystem of modelKMX_PH20 (edkerk/pcSecYeastSpecies), a genome-scale metabolic model of an organism or community that the file does not name. It holds 17129 reactions and 738 genes.

16188. r_KLMA_10796_peptide_translation
   711 ATP + 1422 H2O + 711 GTP + 13 Val-tRNA(Val) + 14 Ile-tRNA(Ile) + 36 Leu-tRNA(Leu) + 10 Trp-tRNA(Trp) + 6 Met-tRNA(Met) + 12 Cys-tRNA(Cys) + 5 His-tRNA(His) + 20 Tyr-tRNA(Tyr) + 14 Ala-tRNA(Ala) + 23 Asn-tRNA(Asn) + 15 Gln-tRNA(Gln) + 17 Gly-tRNA(Gly) + 25 Lys-tRNA(Lys) + 15 Phe-tRNA(Phe) + 7 Pro-tRNA(Pro) + 28 Ser-tRNA(Ser) + 17 Thr-tRNA(Thr) + 27 Asp-tRNA(Asp) + 22 s_0428 + 29 s_0748 => 1422 H+ + 711 ADP + 1422 phosphate + 711 GDP + 13 tRNA(Val), cytoplasmic + 14 tRNA(Ile), cytoplasmic + 36 tRNA(Leu), cytoplasmic + 10 tRNA(Trp), cytoplasmic + 6 tRNA(Met), cytoplasmic + 12 tRNA(Cys), cytoplasmic + 5 tRNA(His), cytoplasmic + 20 tRNA(Tyr), cytoplasmic + 14 tRNA(Ala), cytoplasmic + 23 tRNA(Asn), cytoplasmic + 15 tRNA(Gln), cytoplasmic + 17 tRNA(Gly), cytoplasmic + 25 tRNA(Lys), cytoplasmic + 15 tRNA(Phe), cytoplasmic + 7 tRNA(Pro), cytoplasmic + 28 tRNA(Ser), cytoplasmic + 17 tRNA(Thr), cytoplasmic + 27 tRNA(Asp), cytoplasmic + 22 s_1583 + 29 s_1591 + KLMA 10796 peptide  (cytoplasm)

16189. r_KLMA_10812_peptide_translation
   1195 ATP + 2390 H2O + 1195 GTP + 35 Val-tRNA(Val) + 29 Ile-tRNA(Ile) + 55 Leu-tRNA(Leu) + 8 Trp-tRNA(Trp) + 15 Met-tRNA(Met) + 9 Cys-tRNA(Cys) + 25 His-tRNA(His) + 19 Tyr-tRNA(Tyr) + 33 Ala-tRNA(Ala) + 27 Asn-tRNA(Asn) + 33 Gln-tRNA(Gln) + 37 Gly-tRNA(Gly) + 33 Lys-tRNA(Lys) + 22 Phe-tRNA(Phe) + 26 Pro-tRNA(Pro) + 57 Ser-tRNA(Ser) + 42 Thr-tRNA(Thr) + 29 Asp-tRNA(Asp) + 22 s_0428 + 41 s_0748 => 2390 H+ + 1195 ADP + 2390 phosphate + 1195 GDP + 35 tRNA(Val), cytoplasmic + 29 tRNA(Ile), cytoplasmic + 55 tRNA(Leu), cytoplasmic + 8 tRNA(Trp), cytoplasmic + 15 tRNA(Met), cytoplasmic + 9 tRNA(Cys), cytoplasmic + 25 tRNA(His), cytoplasmic + 19 tRNA(Tyr), cytoplasmic + 33 tRNA(Ala), cytoplasmic + 27 tRNA(Asn), cytoplasmic + 33 tRNA(Gln), cytoplasmic + 37 tRNA(Gly), cytoplasmic + 33 tRNA(Lys), cytoplasmic + 22 tRNA(Phe), cytoplasmic + 26 tRNA(Pro), cytoplasmic + 57 tRNA(Ser), cytoplasmic + 42 tRNA(Thr), cytoplasmic + 29 tRNA(Asp), cytoplasmic + 22 s_1583 + 41 s_1591 + KLMA 10812 peptide  (cytoplasm)

16190. r_KLMA_20068_peptide_translation
   405 ATP + 810 H2O + 405 GTP + 12 Val-tRNA(Val) + 7 Ile-tRNA(Ile) + 14 Leu-tRNA(Leu) + 2 Trp-tRNA(Trp) + 8 Met-tRNA(Met) + 3 His-tRNA(His) + 5 Tyr-tRNA(Tyr) + 12 Ala-tRNA(Ala) + 12 Asn-tRNA(Asn) + 10 Gln-tRNA(Gln) + 14 Gly-tRNA(Gly) + 11 Lys-tRNA(Lys) + 5 Phe-tRNA(Phe) + 12 Pro-tRNA(Pro) + 23 Ser-tRNA(Ser) + 12 Thr-tRNA(Thr) + 11 Asp-tRNA(Asp) + 15 s_0428 + 14 s_0748 => 810 H+ + 405 ADP + 810 phosphate + 405 GDP + 12 tRNA(Val), cytoplasmic + 7 tRNA(Ile), cytoplasmic + 14 tRNA(Leu), cytoplasmic + 2 tRNA(Trp), cytoplasmic + 8 tRNA(Met), cytoplasmic + 3 tRNA(His), cytoplasmic + 5 tRNA(Tyr), cytoplasmic + 12 tRNA(Ala), cytoplasmic + 12 tRNA(Asn), cytoplasmic + 10 tRNA(Gln), cytoplasmic + 14 tRNA(Gly), cytoplasmic + 11 tRNA(Lys), cytoplasmic + 5 tRNA(Phe), cytoplasmic + 12 tRNA(Pro), cytoplasmic + 23 tRNA(Ser), cytoplasmic + 12 tRNA(Thr), cytoplasmic + 11 tRNA(Asp), cytoplasmic + 15 s_1583 + 14 s_1591 + KLMA 20068 peptide  (cytoplasm)

16191. r_KLMA_20078_peptide_translation
   1443 ATP + 2886 H2O + 1443 GTP + 40 Val-tRNA(Val) + 36 Ile-tRNA(Ile) + 81 Leu-tRNA(Leu) + 4 Trp-tRNA(Trp) + 24 Met-tRNA(Met) + 5 Cys-tRNA(Cys) + 12 His-tRNA(His) + 11 Tyr-tRNA(Tyr) + 39 Ala-tRNA(Ala) + 44 Asn-tRNA(Asn) + 46 Gln-tRNA(Gln) + 21 Gly-tRNA(Gly) + 54 Lys-tRNA(Lys) + 24 Phe-tRNA(Phe) + 23 Pro-tRNA(Pro) + 79 Ser-tRNA(Ser) + 46 Thr-tRNA(Thr) + 44 Asp-tRNA(Asp) + 44 s_0428 + 44 s_0748 => 2886 H+ + 1443 ADP + 2886 phosphate + 1443 GDP + 40 tRNA(Val), cytoplasmic + 36 tRNA(Ile), cytoplasmic + 81 tRNA(Leu), cytoplasmic + 4 tRNA(Trp), cytoplasmic + 24 tRNA(Met), cytoplasmic + 5 tRNA(Cys), cytoplasmic + 12 tRNA(His), cytoplasmic + 11 tRNA(Tyr), cytoplasmic + 39 tRNA(Ala), cytoplasmic + 44 tRNA(Asn), cytoplasmic + 46 tRNA(Gln), cytoplasmic + 21 tRNA(Gly), cytoplasmic + 54 tRNA(Lys), cytoplasmic + 24 tRNA(Phe), cytoplasmic + 23 tRNA(Pro), cytoplasmic + 79 tRNA(Ser), cytoplasmic + 46 tRNA(Thr), cytoplasmic + 44 tRNA(Asp), cytoplasmic + 44 s_1583 + 44 s_1591 + KLMA 20078 peptide  (cytoplasm)

16192. r_KLMA_20081_peptide_translation
   1971 ATP + 3942 H2O + 1971 GTP + 51 Val-tRNA(Val) + 59 Ile-tRNA(Ile) + 120 Leu-tRNA(Leu) + 9 Trp-tRNA(Trp) + 24 Met-tRNA(Met) + 6 Cys-tRNA(Cys) + 23 His-tRNA(His) + 25 Tyr-tRNA(Tyr) + 58 Ala-tRNA(Ala) + 62 Asn-tRNA(Asn) + 40 Gln-tRNA(Gln) + 33 Gly-tRNA(Gly) + 74 Lys-tRNA(Lys) + 55 Phe-tRNA(Phe) + 19 Pro-tRNA(Pro) + 90 Ser-tRNA(Ser) + 69 Thr-tRNA(Thr) + 63 Asp-tRNA(Asp) + 34 s_0428 + 71 s_0748 => 3942 H+ + 1971 ADP + 3942 phosphate + 1971 GDP + 51 tRNA(Val), cytoplasmic + 59 tRNA(Ile), cytoplasmic + 120 tRNA(Leu), cytoplasmic + 9 tRNA(Trp), cytoplasmic + 24 tRNA(Met), cytoplasmic + 6 tRNA(Cys), cytoplasmic + 23 tRNA(His), cytoplasmic + 25 tRNA(Tyr), cytoplasmic + 58 tRNA(Ala), cytoplasmic + 62 tRNA(Asn), cytoplasmic + 40 tRNA(Gln), cytoplasmic + 33 tRNA(Gly), cytoplasmic + 74 tRNA(Lys), cytoplasmic + 55 tRNA(Phe), cytoplasmic + 19 tRNA(Pro), cytoplasmic + 90 tRNA(Ser), cytoplasmic + 69 tRNA(Thr), cytoplasmic + 63 tRNA(Asp), cytoplasmic + 34 s_1583 + 71 s_1591 + KLMA 20081 peptide  (cytoplasm)

16193. r_KLMA_20264_peptide_translation
   3311 ATP + 6622 H2O + 3311 GTP + 120 Val-tRNA(Val) + 122 Ile-tRNA(Ile) + 196 Leu-tRNA(Leu) + 13 Trp-tRNA(Trp) + 16 Met-tRNA(Met) + 12 Cys-tRNA(Cys) + 28 His-tRNA(His) + 70 Tyr-tRNA(Tyr) + 127 Ala-tRNA(Ala) + 114 Asn-tRNA(Asn) + 71 Gln-tRNA(Gln) + 62 Gly-tRNA(Gly) + 115 Lys-tRNA(Lys) + 73 Phe-tRNA(Phe) + 55 Pro-tRNA(Pro) + 105 Ser-tRNA(Ser) + 83 Thr-tRNA(Thr) + 98 Asp-tRNA(Asp) + 52 s_0428 + 123 s_0748 => 6622 H+ + 3311 ADP + 6622 phosphate + 3311 GDP + 120 tRNA(Val), cytoplasmic + 122 tRNA(Ile), cytoplasmic + 196 tRNA(Leu), cytoplasmic + 13 tRNA(Trp), cytoplasmic + 16 tRNA(Met), cytoplasmic + 12 tRNA(Cys), cytoplasmic + 28 tRNA(His), cytoplasmic + 70 tRNA(Tyr), cytoplasmic + 127 tRNA(Ala), cytoplasmic + 114 tRNA(Asn), cytoplasmic + 71 tRNA(Gln), cytoplasmic + 62 tRNA(Gly), cytoplasmic + 115 tRNA(Lys), cytoplasmic + 73 tRNA(Phe), cytoplasmic + 55 tRNA(Pro), cytoplasmic + 105 tRNA(Ser), cytoplasmic + 83 tRNA(Thr), cytoplasmic + 98 tRNA(Asp), cytoplasmic + 52 s_1583 + 123 s_1591 + KLMA 20264 peptide  (cytoplasm)

16194. r_KLMA_20353_peptide_translation
   835 ATP + 1670 H2O + 835 GTP + 30 Val-tRNA(Val) + 29 Ile-tRNA(Ile) + 40 Leu-tRNA(Leu) + 5 Trp-tRNA(Trp) + 6 Met-tRNA(Met) + 4 Cys-tRNA(Cys) + 8 His-tRNA(His) + 10 Tyr-tRNA(Tyr) + 21 Ala-tRNA(Ala) + 30 Asn-tRNA(Asn) + 15 Gln-tRNA(Gln) + 10 Gly-tRNA(Gly) + 34 Lys-tRNA(Lys) + 21 Phe-tRNA(Phe) + 14 Pro-tRNA(Pro) + 32 Ser-tRNA(Ser) + 15 Thr-tRNA(Thr) + 29 Asp-tRNA(Asp) + 18 s_0428 + 46 s_0748 => 1670 H+ + 835 ADP + 1670 phosphate + 835 GDP + 30 tRNA(Val), cytoplasmic + 29 tRNA(Ile), cytoplasmic + 40 tRNA(Leu), cytoplasmic + 5 tRNA(Trp), cytoplasmic + 6 tRNA(Met), cytoplasmic + 4 tRNA(Cys), cytoplasmic + 8 tRNA(His), cytoplasmic + 10 tRNA(Tyr), cytoplasmic + 21 tRNA(Ala), cytoplasmic + 30 tRNA(Asn), cytoplasmic + 15 tRNA(Gln), cytoplasmic + 10 tRNA(Gly), cytoplasmic + 34 tRNA(Lys), cytoplasmic + 21 tRNA(Phe), cytoplasmic + 14 tRNA(Pro), cytoplasmic + 32 tRNA(Ser), cytoplasmic + 15 tRNA(Thr), cytoplasmic + 29 tRNA(Asp), cytoplasmic + 18 s_1583 + 46 s_1591 + KLMA 20353 peptide  (cytoplasm)

16195. r_KLMA_20382_peptide_translation
   533 ATP + 1066 H2O + 533 GTP + 22 Val-tRNA(Val) + 16 Ile-tRNA(Ile) + 35 Leu-tRNA(Leu) + Trp-tRNA(Trp) + 2 Met-tRNA(Met) + 2 Cys-tRNA(Cys) + 4 His-tRNA(His) + 7 Tyr-tRNA(Tyr) + 22 Ala-tRNA(Ala) + 10 Asn-tRNA(Asn) + 10 Gln-tRNA(Gln) + 14 Gly-tRNA(Gly) + 19 Lys-tRNA(Lys) + 22 Phe-tRNA(Phe) + 8 Pro-tRNA(Pro) + 30 Ser-tRNA(Ser) + 17 Thr-tRNA(Thr) + 9 Asp-tRNA(Asp) + 2 s_0428 + 14 s_0748 => 1066 H+ + 533 ADP + 1066 phosphate + 533 GDP + 22 tRNA(Val), cytoplasmic + 16 tRNA(Ile), cytoplasmic + 35 tRNA(Leu), cytoplasmic + tRNA(Trp), cytoplasmic + 2 tRNA(Met), cytoplasmic + 2 tRNA(Cys), cytoplasmic + 4 tRNA(His), cytoplasmic + 7 tRNA(Tyr), cytoplasmic + 22 tRNA(Ala), cytoplasmic + 10 tRNA(Asn), cytoplasmic + 10 tRNA(Gln), cytoplasmic + 14 tRNA(Gly), cytoplasmic + 19 tRNA(Lys), cytoplasmic + 22 tRNA(Phe), cytoplasmic + 8 tRNA(Pro), cytoplasmic + 30 tRNA(Ser), cytoplasmic + 17 tRNA(Thr), cytoplasmic + 9 tRNA(Asp), cytoplasmic + 2 s_1583 + 14 s_1591 + KLMA 20382 peptide  (cytoplasm)

16196. r_KLMA_20391_peptide_translation
   285 ATP + 570 H2O + 285 GTP + 10 Val-tRNA(Val) + 3 Ile-tRNA(Ile) + 13 Leu-tRNA(Leu) + Trp-tRNA(Trp) + 5 Met-tRNA(Met) + 2 Cys-tRNA(Cys) + 6 His-tRNA(His) + 2 Tyr-tRNA(Tyr) + 9 Ala-tRNA(Ala) + 6 Asn-tRNA(Asn) + 5 Gln-tRNA(Gln) + 6 Gly-tRNA(Gly) + 29 Lys-tRNA(Lys) + 3 Phe-tRNA(Phe) + 4 Pro-tRNA(Pro) + 10 Ser-tRNA(Ser) + 12 Thr-tRNA(Thr) + 6 Asp-tRNA(Asp) + 4 s_0428 + 6 s_0748 => 570 H+ + 285 ADP + 570 phosphate + 285 GDP + 10 tRNA(Val), cytoplasmic + 3 tRNA(Ile), cytoplasmic + 13 tRNA(Leu), cytoplasmic + tRNA(Trp), cytoplasmic + 5 tRNA(Met), cytoplasmic + 2 tRNA(Cys), cytoplasmic + 6 tRNA(His), cytoplasmic + 2 tRNA(Tyr), cytoplasmic + 9 tRNA(Ala), cytoplasmic + 6 tRNA(Asn), cytoplasmic + 5 tRNA(Gln), cytoplasmic + 6 tRNA(Gly), cytoplasmic + 29 tRNA(Lys), cytoplasmic + 3 tRNA(Phe), cytoplasmic + 4 tRNA(Pro), cytoplasmic + 10 tRNA(Ser), cytoplasmic + 12 tRNA(Thr), cytoplasmic + 6 tRNA(Asp), cytoplasmic + 4 s_1583 + 6 s_1591 + KLMA 20391 peptide  (cytoplasm)

16197. r_KLMA_20419_peptide_translation
   1211 ATP + 2422 H2O + 1211 GTP + 35 Val-tRNA(Val) + 34 Ile-tRNA(Ile) + 52 Leu-tRNA(Leu) + 2 Trp-tRNA(Trp) + 16 Met-tRNA(Met) + 13 Cys-tRNA(Cys) + 7 His-tRNA(His) + 19 Tyr-tRNA(Tyr) + 30 Ala-tRNA(Ala) + 42 Asn-tRNA(Asn) + 44 Gln-tRNA(Gln) + 14 Gly-tRNA(Gly) + 33 Lys-tRNA(Lys) + 15 Phe-tRNA(Phe) + 52 Pro-tRNA(Pro) + 49 Ser-tRNA(Ser) + 23 Thr-tRNA(Thr) + 41 Asp-tRNA(Asp) + 31 s_0428 + 53 s_0748 => 2422 H+ + 1211 ADP + 2422 phosphate + 1211 GDP + 35 tRNA(Val), cytoplasmic + 34 tRNA(Ile), cytoplasmic + 52 tRNA(Leu), cytoplasmic + 2 tRNA(Trp), cytoplasmic + 16 tRNA(Met), cytoplasmic + 13 tRNA(Cys), cytoplasmic + 7 tRNA(His), cytoplasmic + 19 tRNA(Tyr), cytoplasmic + 30 tRNA(Ala), cytoplasmic + 42 tRNA(Asn), cytoplasmic + 44 tRNA(Gln), cytoplasmic + 14 tRNA(Gly), cytoplasmic + 33 tRNA(Lys), cytoplasmic + 15 tRNA(Phe), cytoplasmic + 52 tRNA(Pro), cytoplasmic + 49 tRNA(Ser), cytoplasmic + 23 tRNA(Thr), cytoplasmic + 41 tRNA(Asp), cytoplasmic + 31 s_1583 + 53 s_1591 + KLMA 20419 peptide  (cytoplasm)

16198. r_KLMA_20450_peptide_translation
   1167 ATP + 2334 H2O + 1167 GTP + 25 Val-tRNA(Val) + 38 Ile-tRNA(Ile) + 63 Leu-tRNA(Leu) + 3 Trp-tRNA(Trp) + 10 Met-tRNA(Met) + 3 Cys-tRNA(Cys) + 8 His-tRNA(His) + 11 Tyr-tRNA(Tyr) + 35 Ala-tRNA(Ala) + 45 Asn-tRNA(Asn) + 31 Gln-tRNA(Gln) + 20 Gly-tRNA(Gly) + 35 Lys-tRNA(Lys) + 23 Phe-tRNA(Phe) + 31 Pro-tRNA(Pro) + 59 Ser-tRNA(Ser) + 36 Thr-tRNA(Thr) + 38 Asp-tRNA(Asp) + 27 s_0428 + 42 s_0748 => 2334 H+ + 1167 ADP + 2334 phosphate + 1167 GDP + 25 tRNA(Val), cytoplasmic + 38 tRNA(Ile), cytoplasmic + 63 tRNA(Leu), cytoplasmic + 3 tRNA(Trp), cytoplasmic + 10 tRNA(Met), cytoplasmic + 3 tRNA(Cys), cytoplasmic + 8 tRNA(His), cytoplasmic + 11 tRNA(Tyr), cytoplasmic + 35 tRNA(Ala), cytoplasmic + 45 tRNA(Asn), cytoplasmic + 31 tRNA(Gln), cytoplasmic + 20 tRNA(Gly), cytoplasmic + 35 tRNA(Lys), cytoplasmic + 23 tRNA(Phe), cytoplasmic + 31 tRNA(Pro), cytoplasmic + 59 tRNA(Ser), cytoplasmic + 36 tRNA(Thr), cytoplasmic + 38 tRNA(Asp), cytoplasmic + 27 s_1583 + 42 s_1591 + KLMA 20450 peptide  (cytoplasm)

16199. r_KLMA_20497_peptide_translation
   787 ATP + 1574 H2O + 787 GTP + 30 Val-tRNA(Val) + 34 Ile-tRNA(Ile) + 61 Leu-tRNA(Leu) + 9 Trp-tRNA(Trp) + 12 Met-tRNA(Met) + 6 Cys-tRNA(Cys) + 5 His-tRNA(His) + 24 Tyr-tRNA(Tyr) + 21 Ala-tRNA(Ala) + 13 Asn-tRNA(Asn) + 12 Gln-tRNA(Gln) + 19 Gly-tRNA(Gly) + 11 Lys-tRNA(Lys) + 35 Phe-tRNA(Phe) + 22 Pro-tRNA(Pro) + 37 Ser-tRNA(Ser) + 16 Thr-tRNA(Thr) + 6 Asp-tRNA(Asp) + 10 s_0428 + 10 s_0748 => 1574 H+ + 787 ADP + 1574 phosphate + 787 GDP + 30 tRNA(Val), cytoplasmic + 34 tRNA(Ile), cytoplasmic + 61 tRNA(Leu), cytoplasmic + 9 tRNA(Trp), cytoplasmic + 12 tRNA(Met), cytoplasmic + 6 tRNA(Cys), cytoplasmic + 5 tRNA(His), cytoplasmic + 24 tRNA(Tyr), cytoplasmic + 21 tRNA(Ala), cytoplasmic + 13 tRNA(Asn), cytoplasmic + 12 tRNA(Gln), cytoplasmic + 19 tRNA(Gly), cytoplasmic + 11 tRNA(Lys), cytoplasmic + 35 tRNA(Phe), cytoplasmic + 22 tRNA(Pro), cytoplasmic + 37 tRNA(Ser), cytoplasmic + 16 tRNA(Thr), cytoplasmic + 6 tRNA(Asp), cytoplasmic + 10 s_1583 + 10 s_1591 + KLMA 20497 peptide  (cytoplasm)

16200. r_KLMA_20498_peptide_translation
   1523 ATP + 3046 H2O + 1523 GTP + 52 Val-tRNA(Val) + 41 Ile-tRNA(Ile) + 77 Leu-tRNA(Leu) + 6 Trp-tRNA(Trp) + 14 Met-tRNA(Met) + 12 Cys-tRNA(Cys) + 14 His-tRNA(His) + 27 Tyr-tRNA(Tyr) + 60 Ala-tRNA(Ala) + 41 Asn-tRNA(Asn) + 35 Gln-tRNA(Gln) + 35 Gly-tRNA(Gly) + 37 Lys-tRNA(Lys) + 40 Phe-tRNA(Phe) + 40 Pro-tRNA(Pro) + 65 Ser-tRNA(Ser) + 48 Thr-tRNA(Thr) + 46 Asp-tRNA(Asp) + 30 s_0428 + 41 s_0748 => 3046 H+ + 1523 ADP + 3046 phosphate + 1523 GDP + 52 tRNA(Val), cytoplasmic + 41 tRNA(Ile), cytoplasmic + 77 tRNA(Leu), cytoplasmic + 6 tRNA(Trp), cytoplasmic + 14 tRNA(Met), cytoplasmic + 12 tRNA(Cys), cytoplasmic + 14 tRNA(His), cytoplasmic + 27 tRNA(Tyr), cytoplasmic + 60 tRNA(Ala), cytoplasmic + 41 tRNA(Asn), cytoplasmic + 35 tRNA(Gln), cytoplasmic + 35 tRNA(Gly), cytoplasmic + 37 tRNA(Lys), cytoplasmic + 40 tRNA(Phe), cytoplasmic + 40 tRNA(Pro), cytoplasmic + 65 tRNA(Ser), cytoplasmic + 48 tRNA(Thr), cytoplasmic + 46 tRNA(Asp), cytoplasmic + 30 s_1583 + 41 s_1591 + KLMA 20498 peptide  (cytoplasm)

16201. r_KLMA_20518_peptide_translation
   923 ATP + 1846 H2O + 923 GTP + 16 Val-tRNA(Val) + 28 Ile-tRNA(Ile) + 46 Leu-tRNA(Leu) + 16 Trp-tRNA(Trp) + 11 Met-tRNA(Met) + 5 Cys-tRNA(Cys) + 17 His-tRNA(His) + 28 Tyr-tRNA(Tyr) + 21 Ala-tRNA(Ala) + 26 Asn-tRNA(Asn) + 10 Gln-tRNA(Gln) + 28 Gly-tRNA(Gly) + 23 Lys-tRNA(Lys) + 27 Phe-tRNA(Phe) + 20 Pro-tRNA(Pro) + 33 Ser-tRNA(Ser) + 28 Thr-tRNA(Thr) + 33 Asp-tRNA(Asp) + 22 s_0428 + 23 s_0748 => 1846 H+ + 923 ADP + 1846 phosphate + 923 GDP + 16 tRNA(Val), cytoplasmic + 28 tRNA(Ile), cytoplasmic + 46 tRNA(Leu), cytoplasmic + 16 tRNA(Trp), cytoplasmic + 11 tRNA(Met), cytoplasmic + 5 tRNA(Cys), cytoplasmic + 17 tRNA(His), cytoplasmic + 28 tRNA(Tyr), cytoplasmic + 21 tRNA(Ala), cytoplasmic + 26 tRNA(Asn), cytoplasmic + 10 tRNA(Gln), cytoplasmic + 28 tRNA(Gly), cytoplasmic + 23 tRNA(Lys), cytoplasmic + 27 tRNA(Phe), cytoplasmic + 20 tRNA(Pro), cytoplasmic + 33 tRNA(Ser), cytoplasmic + 28 tRNA(Thr), cytoplasmic + 33 tRNA(Asp), cytoplasmic + 22 s_1583 + 23 s_1591 + KLMA 20518 peptide  (cytoplasm)

16202. r_KLMA_20562_peptide_translation
   493 ATP + 986 H2O + 493 GTP + 14 Val-tRNA(Val) + 19 Ile-tRNA(Ile) + 17 Leu-tRNA(Leu) + Trp-tRNA(Trp) + 8 Met-tRNA(Met) + 3 Cys-tRNA(Cys) + 7 His-tRNA(His) + 10 Tyr-tRNA(Tyr) + 12 Ala-tRNA(Ala) + 16 Asn-tRNA(Asn) + 13 Gln-tRNA(Gln) + 11 Gly-tRNA(Gly) + 10 Lys-tRNA(Lys) + 11 Phe-tRNA(Phe) + 13 Pro-tRNA(Pro) + 24 Ser-tRNA(Ser) + 19 Thr-tRNA(Thr) + 12 Asp-tRNA(Asp) + 11 s_0428 + 15 s_0748 => 986 H+ + 493 ADP + 986 phosphate + 493 GDP + 14 tRNA(Val), cytoplasmic + 19 tRNA(Ile), cytoplasmic + 17 tRNA(Leu), cytoplasmic + tRNA(Trp), cytoplasmic + 8 tRNA(Met), cytoplasmic + 3 tRNA(Cys), cytoplasmic + 7 tRNA(His), cytoplasmic + 10 tRNA(Tyr), cytoplasmic + 12 tRNA(Ala), cytoplasmic + 16 tRNA(Asn), cytoplasmic + 13 tRNA(Gln), cytoplasmic + 11 tRNA(Gly), cytoplasmic + 10 tRNA(Lys), cytoplasmic + 11 tRNA(Phe), cytoplasmic + 13 tRNA(Pro), cytoplasmic + 24 tRNA(Ser), cytoplasmic + 19 tRNA(Thr), cytoplasmic + 12 tRNA(Asp), cytoplasmic + 11 s_1583 + 15 s_1591 + KLMA 20562 peptide  (cytoplasm)

16203. r_KLMA_20650_peptide_translation
   701 ATP + 1402 H2O + 701 GTP + 18 Val-tRNA(Val) + 22 Ile-tRNA(Ile) + 36 Leu-tRNA(Leu) + 2 Trp-tRNA(Trp) + 15 Met-tRNA(Met) + 7 Cys-tRNA(Cys) + 5 His-tRNA(His) + 7 Tyr-tRNA(Tyr) + 20 Ala-tRNA(Ala) + 16 Asn-tRNA(Asn) + 16 Gln-tRNA(Gln) + 24 Gly-tRNA(Gly) + 26 Lys-tRNA(Lys) + 17 Phe-tRNA(Phe) + 12 Pro-tRNA(Pro) + 27 Ser-tRNA(Ser) + 21 Thr-tRNA(Thr) + 27 Asp-tRNA(Asp) + 8 s_0428 + 24 s_0748 => 1402 H+ + 701 ADP + 1402 phosphate + 701 GDP + 18 tRNA(Val), cytoplasmic + 22 tRNA(Ile), cytoplasmic + 36 tRNA(Leu), cytoplasmic + 2 tRNA(Trp), cytoplasmic + 15 tRNA(Met), cytoplasmic + 7 tRNA(Cys), cytoplasmic + 5 tRNA(His), cytoplasmic + 7 tRNA(Tyr), cytoplasmic + 20 tRNA(Ala), cytoplasmic + 16 tRNA(Asn), cytoplasmic + 16 tRNA(Gln), cytoplasmic + 24 tRNA(Gly), cytoplasmic + 26 tRNA(Lys), cytoplasmic + 17 tRNA(Phe), cytoplasmic + 12 tRNA(Pro), cytoplasmic + 27 tRNA(Ser), cytoplasmic + 21 tRNA(Thr), cytoplasmic + 27 tRNA(Asp), cytoplasmic + 8 s_1583 + 24 s_1591 + KLMA 20650 peptide  (cytoplasm)

16204. r_KLMA_20651_peptide_translation
   627 ATP + 1254 H2O + 627 GTP + 30 Val-tRNA(Val) + 9 Ile-tRNA(Ile) + 17 Leu-tRNA(Leu) + 3 Trp-tRNA(Trp) + 4 Met-tRNA(Met) + His-tRNA(His) + Tyr-tRNA(Tyr) + 13 Ala-tRNA(Ala) + 20 Asn-tRNA(Asn) + 15 Gln-tRNA(Gln) + 4 Gly-tRNA(Gly) + 37 Lys-tRNA(Lys) + 7 Phe-tRNA(Phe) + 12 Pro-tRNA(Pro) + 26 Ser-tRNA(Ser) + 24 Thr-tRNA(Thr) + 13 Asp-tRNA(Asp) + 7 s_0428 + 70 s_0748 => 1254 H+ + 627 ADP + 1254 phosphate + 627 GDP + 30 tRNA(Val), cytoplasmic + 9 tRNA(Ile), cytoplasmic + 17 tRNA(Leu), cytoplasmic + 3 tRNA(Trp), cytoplasmic + 4 tRNA(Met), cytoplasmic + tRNA(His), cytoplasmic + tRNA(Tyr), cytoplasmic + 13 tRNA(Ala), cytoplasmic + 20 tRNA(Asn), cytoplasmic + 15 tRNA(Gln), cytoplasmic + 4 tRNA(Gly), cytoplasmic + 37 tRNA(Lys), cytoplasmic + 7 tRNA(Phe), cytoplasmic + 12 tRNA(Pro), cytoplasmic + 26 tRNA(Ser), cytoplasmic + 24 tRNA(Thr), cytoplasmic + 13 tRNA(Asp), cytoplasmic + 7 s_1583 + 70 s_1591 + KLMA 20651 peptide  (cytoplasm)

16205. r_KLMA_20667_peptide_translation
   1105 ATP + 2210 H2O + 1105 GTP + 33 Val-tRNA(Val) + 25 Ile-tRNA(Ile) + 48 Leu-tRNA(Leu) + 12 Trp-tRNA(Trp) + 10 Met-tRNA(Met) + 15 Cys-tRNA(Cys) + 6 His-tRNA(His) + 18 Tyr-tRNA(Tyr) + 23 Ala-tRNA(Ala) + 38 Asn-tRNA(Asn) + 21 Gln-tRNA(Gln) + 24 Gly-tRNA(Gly) + 45 Lys-tRNA(Lys) + 40 Phe-tRNA(Phe) + 18 Pro-tRNA(Pro) + 42 Ser-tRNA(Ser) + 30 Thr-tRNA(Thr) + 42 Asp-tRNA(Asp) + 19 s_0428 + 43 s_0748 => 2210 H+ + 1105 ADP + 2210 phosphate + 1105 GDP + 33 tRNA(Val), cytoplasmic + 25 tRNA(Ile), cytoplasmic + 48 tRNA(Leu), cytoplasmic + 12 tRNA(Trp), cytoplasmic + 10 tRNA(Met), cytoplasmic + 15 tRNA(Cys), cytoplasmic + 6 tRNA(His), cytoplasmic + 18 tRNA(Tyr), cytoplasmic + 23 tRNA(Ala), cytoplasmic + 38 tRNA(Asn), cytoplasmic + 21 tRNA(Gln), cytoplasmic + 24 tRNA(Gly), cytoplasmic + 45 tRNA(Lys), cytoplasmic + 40 tRNA(Phe), cytoplasmic + 18 tRNA(Pro), cytoplasmic + 42 tRNA(Ser), cytoplasmic + 30 tRNA(Thr), cytoplasmic + 42 tRNA(Asp), cytoplasmic + 19 s_1583 + 43 s_1591 + KLMA 20667 peptide  (cytoplasm)

16206. r_KLMA_20714_peptide_translation
   1069 ATP + 2138 H2O + 1069 GTP + 30 Val-tRNA(Val) + 35 Ile-tRNA(Ile) + 32 Leu-tRNA(Leu) + 48 Met-tRNA(Met) + 4 Cys-tRNA(Cys) + 5 His-tRNA(His) + 6 Tyr-tRNA(Tyr) + 32 Ala-tRNA(Ala) + 26 Asn-tRNA(Asn) + 40 Gln-tRNA(Gln) + 46 Gly-tRNA(Gly) + 48 Lys-tRNA(Lys) + 24 Phe-tRNA(Phe) + 21 Pro-tRNA(Pro) + 39 Ser-tRNA(Ser) + 31 Thr-tRNA(Thr) + 24 Asp-tRNA(Asp) + 14 s_0428 + 29 s_0748 => 2138 H+ + 1069 ADP + 2138 phosphate + 1069 GDP + 30 tRNA(Val), cytoplasmic + 35 tRNA(Ile), cytoplasmic + 32 tRNA(Leu), cytoplasmic + 48 tRNA(Met), cytoplasmic + 4 tRNA(Cys), cytoplasmic + 5 tRNA(His), cytoplasmic + 6 tRNA(Tyr), cytoplasmic + 32 tRNA(Ala), cytoplasmic + 26 tRNA(Asn), cytoplasmic + 40 tRNA(Gln), cytoplasmic + 46 tRNA(Gly), cytoplasmic + 48 tRNA(Lys), cytoplasmic + 24 tRNA(Phe), cytoplasmic + 21 tRNA(Pro), cytoplasmic + 39 tRNA(Ser), cytoplasmic + 31 tRNA(Thr), cytoplasmic + 24 tRNA(Asp), cytoplasmic + 14 s_1583 + 29 s_1591 + KLMA 20714 peptide  (cytoplasm)

16207. r_KLMA_30033_peptide_translation
   2043 ATP + 4086 H2O + 2043 GTP + 72 Val-tRNA(Val) + 59 Ile-tRNA(Ile) + 99 Leu-tRNA(Leu) + 6 Trp-tRNA(Trp) + 13 Met-tRNA(Met) + 7 Cys-tRNA(Cys) + 17 His-tRNA(His) + 30 Tyr-tRNA(Tyr) + 59 Ala-tRNA(Ala) + 55 Asn-tRNA(Asn) + 43 Gln-tRNA(Gln) + 72 Gly-tRNA(Gly) + 78 Lys-tRNA(Lys) + 59 Phe-tRNA(Phe) + 54 Pro-tRNA(Pro) + 61 Ser-tRNA(Ser) + 54 Thr-tRNA(Thr) + 77 Asp-tRNA(Asp) + 31 s_0428 + 75 s_0748 => 4086 H+ + 2043 ADP + 4086 phosphate + 2043 GDP + 72 tRNA(Val), cytoplasmic + 59 tRNA(Ile), cytoplasmic + 99 tRNA(Leu), cytoplasmic + 6 tRNA(Trp), cytoplasmic + 13 tRNA(Met), cytoplasmic + 7 tRNA(Cys), cytoplasmic + 17 tRNA(His), cytoplasmic + 30 tRNA(Tyr), cytoplasmic + 59 tRNA(Ala), cytoplasmic + 55 tRNA(Asn), cytoplasmic + 43 tRNA(Gln), cytoplasmic + 72 tRNA(Gly), cytoplasmic + 78 tRNA(Lys), cytoplasmic + 59 tRNA(Phe), cytoplasmic + 54 tRNA(Pro), cytoplasmic + 61 tRNA(Ser), cytoplasmic + 54 tRNA(Thr), cytoplasmic + 77 tRNA(Asp), cytoplasmic + 31 s_1583 + 75 s_1591 + KLMA 30033 peptide  (cytoplasm)

16208. r_KLMA_30095_peptide_translation
   309 ATP + 618 H2O + 309 GTP + 13 Val-tRNA(Val) + Ile-tRNA(Ile) + 11 Leu-tRNA(Leu) + 6 Met-tRNA(Met) + His-tRNA(His) + 3 Tyr-tRNA(Tyr) + 13 Ala-tRNA(Ala) + 4 Asn-tRNA(Asn) + Gln-tRNA(Gln) + 19 Gly-tRNA(Gly) + 28 Lys-tRNA(Lys) + 4 Phe-tRNA(Phe) + 7 Pro-tRNA(Pro) + 15 Ser-tRNA(Ser) + 11 Thr-tRNA(Thr) + 5 Asp-tRNA(Asp) + 8 s_0428 + 4 s_0748 => 618 H+ + 309 ADP + 618 phosphate + 309 GDP + 13 tRNA(Val), cytoplasmic + tRNA(Ile), cytoplasmic + 11 tRNA(Leu), cytoplasmic + 6 tRNA(Met), cytoplasmic + tRNA(His), cytoplasmic + 3 tRNA(Tyr), cytoplasmic + 13 tRNA(Ala), cytoplasmic + 4 tRNA(Asn), cytoplasmic + tRNA(Gln), cytoplasmic + 19 tRNA(Gly), cytoplasmic + 28 tRNA(Lys), cytoplasmic + 4 tRNA(Phe), cytoplasmic + 7 tRNA(Pro), cytoplasmic + 15 tRNA(Ser), cytoplasmic + 11 tRNA(Thr), cytoplasmic + 5 tRNA(Asp), cytoplasmic + 8 s_1583 + 4 s_1591 + KLMA 30095 peptide  (cytoplasm)

16209. r_KLMA_30117_peptide_translation
   1417 ATP + 2834 H2O + 1417 GTP + 54 Val-tRNA(Val) + 53 Ile-tRNA(Ile) + 89 Leu-tRNA(Leu) + 4 Trp-tRNA(Trp) + 25 Met-tRNA(Met) + 12 Cys-tRNA(Cys) + 13 His-tRNA(His) + 16 Tyr-tRNA(Tyr) + 35 Ala-tRNA(Ala) + 48 Asn-tRNA(Asn) + 26 Gln-tRNA(Gln) + 18 Gly-tRNA(Gly) + 45 Lys-tRNA(Lys) + 25 Phe-tRNA(Phe) + 24 Pro-tRNA(Pro) + 60 Ser-tRNA(Ser) + 32 Thr-tRNA(Thr) + 54 Asp-tRNA(Asp) + 30 s_0428 + 45 s_0748 => 2834 H+ + 1417 ADP + 2834 phosphate + 1417 GDP + 54 tRNA(Val), cytoplasmic + 53 tRNA(Ile), cytoplasmic + 89 tRNA(Leu), cytoplasmic + 4 tRNA(Trp), cytoplasmic + 25 tRNA(Met), cytoplasmic + 12 tRNA(Cys), cytoplasmic + 13 tRNA(His), cytoplasmic + 16 tRNA(Tyr), cytoplasmic + 35 tRNA(Ala), cytoplasmic + 48 tRNA(Asn), cytoplasmic + 26 tRNA(Gln), cytoplasmic + 18 tRNA(Gly), cytoplasmic + 45 tRNA(Lys), cytoplasmic + 25 tRNA(Phe), cytoplasmic + 24 tRNA(Pro), cytoplasmic + 60 tRNA(Ser), cytoplasmic + 32 tRNA(Thr), cytoplasmic + 54 tRNA(Asp), cytoplasmic + 30 s_1583 + 45 s_1591 + KLMA 30117 peptide  (cytoplasm)

16210. r_KLMA_30127_peptide_translation
   431 ATP + 862 H2O + 431 GTP + 16 Val-tRNA(Val) + 16 Ile-tRNA(Ile) + 15 Leu-tRNA(Leu) + 2 Trp-tRNA(Trp) + 8 Met-tRNA(Met) + 3 Cys-tRNA(Cys) + His-tRNA(His) + 5 Tyr-tRNA(Tyr) + 13 Ala-tRNA(Ala) + 9 Asn-tRNA(Asn) + 6 Gln-tRNA(Gln) + 19 Gly-tRNA(Gly) + 18 Lys-tRNA(Lys) + 10 Phe-tRNA(Phe) + 2 Pro-tRNA(Pro) + 16 Ser-tRNA(Ser) + 17 Thr-tRNA(Thr) + 17 Asp-tRNA(Asp) + 10 s_0428 + 12 s_0748 => 862 H+ + 431 ADP + 862 phosphate + 431 GDP + 16 tRNA(Val), cytoplasmic + 16 tRNA(Ile), cytoplasmic + 15 tRNA(Leu), cytoplasmic + 2 tRNA(Trp), cytoplasmic + 8 tRNA(Met), cytoplasmic + 3 tRNA(Cys), cytoplasmic + tRNA(His), cytoplasmic + 5 tRNA(Tyr), cytoplasmic + 13 tRNA(Ala), cytoplasmic + 9 tRNA(Asn), cytoplasmic + 6 tRNA(Gln), cytoplasmic + 19 tRNA(Gly), cytoplasmic + 18 tRNA(Lys), cytoplasmic + 10 tRNA(Phe), cytoplasmic + 2 tRNA(Pro), cytoplasmic + 16 tRNA(Ser), cytoplasmic + 17 tRNA(Thr), cytoplasmic + 17 tRNA(Asp), cytoplasmic + 10 s_1583 + 12 s_1591 + KLMA 30127 peptide  (cytoplasm)

16211. r_KLMA_30141_peptide_translation
   401 ATP + 802 H2O + 401 GTP + 23 Val-tRNA(Val) + 6 Ile-tRNA(Ile) + 21 Leu-tRNA(Leu) + 2 Trp-tRNA(Trp) + 2 Met-tRNA(Met) + 3 Cys-tRNA(Cys) + 5 His-tRNA(His) + 10 Tyr-tRNA(Tyr) + 7 Ala-tRNA(Ala) + 12 Asn-tRNA(Asn) + 9 Gln-tRNA(Gln) + 11 Gly-tRNA(Gly) + 8 Lys-tRNA(Lys) + 15 Phe-tRNA(Phe) + 4 Pro-tRNA(Pro) + 12 Ser-tRNA(Ser) + 13 Thr-tRNA(Thr) + 13 Asp-tRNA(Asp) + 13 s_0428 + 11 s_0748 => 802 H+ + 401 ADP + 802 phosphate + 401 GDP + 23 tRNA(Val), cytoplasmic + 6 tRNA(Ile), cytoplasmic + 21 tRNA(Leu), cytoplasmic + 2 tRNA(Trp), cytoplasmic + 2 tRNA(Met), cytoplasmic + 3 tRNA(Cys), cytoplasmic + 5 tRNA(His), cytoplasmic + 10 tRNA(Tyr), cytoplasmic + 7 tRNA(Ala), cytoplasmic + 12 tRNA(Asn), cytoplasmic + 9 tRNA(Gln), cytoplasmic + 11 tRNA(Gly), cytoplasmic + 8 tRNA(Lys), cytoplasmic + 15 tRNA(Phe), cytoplasmic + 4 tRNA(Pro), cytoplasmic + 12 tRNA(Ser), cytoplasmic + 13 tRNA(Thr), cytoplasmic + 13 tRNA(Asp), cytoplasmic + 13 s_1583 + 11 s_1591 + KLMA 30141 peptide  (cytoplasm)

16212. r_KLMA_30171_peptide_translation
   1241 ATP + 2482 H2O + 1241 GTP + 29 Val-tRNA(Val) + 57 Ile-tRNA(Ile) + 69 Leu-tRNA(Leu) + 3 Trp-tRNA(Trp) + 13 Met-tRNA(Met) + 2 Cys-tRNA(Cys) + 11 His-tRNA(His) + 24 Tyr-tRNA(Tyr) + 20 Ala-tRNA(Ala) + 37 Asn-tRNA(Asn) + 35 Gln-tRNA(Gln) + 20 Gly-tRNA(Gly) + 52 Lys-tRNA(Lys) + 29 Phe-tRNA(Phe) + 25 Pro-tRNA(Pro) + 66 Ser-tRNA(Ser) + 25 Thr-tRNA(Thr) + 37 Asp-tRNA(Asp) + 27 s_0428 + 39 s_0748 => 2482 H+ + 1241 ADP + 2482 phosphate + 1241 GDP + 29 tRNA(Val), cytoplasmic + 57 tRNA(Ile), cytoplasmic + 69 tRNA(Leu), cytoplasmic + 3 tRNA(Trp), cytoplasmic + 13 tRNA(Met), cytoplasmic + 2 tRNA(Cys), cytoplasmic + 11 tRNA(His), cytoplasmic + 24 tRNA(Tyr), cytoplasmic + 20 tRNA(Ala), cytoplasmic + 37 tRNA(Asn), cytoplasmic + 35 tRNA(Gln), cytoplasmic + 20 tRNA(Gly), cytoplasmic + 52 tRNA(Lys), cytoplasmic + 29 tRNA(Phe), cytoplasmic + 25 tRNA(Pro), cytoplasmic + 66 tRNA(Ser), cytoplasmic + 25 tRNA(Thr), cytoplasmic + 37 tRNA(Asp), cytoplasmic + 27 s_1583 + 39 s_1591 + KLMA 30171 peptide  (cytoplasm)

16213. r_KLMA_30180_peptide_translation
   485 ATP + 970 H2O + 485 GTP + 9 Val-tRNA(Val) + 10 Ile-tRNA(Ile) + 17 Leu-tRNA(Leu) + 2 Trp-tRNA(Trp) + 3 Met-tRNA(Met) + 4 His-tRNA(His) + 3 Tyr-tRNA(Tyr) + 26 Ala-tRNA(Ala) + 12 Asn-tRNA(Asn) + 10 Gln-tRNA(Gln) + 13 Gly-tRNA(Gly) + 17 Lys-tRNA(Lys) + 9 Phe-tRNA(Phe) + 6 Pro-tRNA(Pro) + 18 Ser-tRNA(Ser) + 7 Thr-tRNA(Thr) + 26 Asp-tRNA(Asp) + 10 s_0428 + 40 s_0748 => 970 H+ + 485 ADP + 970 phosphate + 485 GDP + 9 tRNA(Val), cytoplasmic + 10 tRNA(Ile), cytoplasmic + 17 tRNA(Leu), cytoplasmic + 2 tRNA(Trp), cytoplasmic + 3 tRNA(Met), cytoplasmic + 4 tRNA(His), cytoplasmic + 3 tRNA(Tyr), cytoplasmic + 26 tRNA(Ala), cytoplasmic + 12 tRNA(Asn), cytoplasmic + 10 tRNA(Gln), cytoplasmic + 13 tRNA(Gly), cytoplasmic + 17 tRNA(Lys), cytoplasmic + 9 tRNA(Phe), cytoplasmic + 6 tRNA(Pro), cytoplasmic + 18 tRNA(Ser), cytoplasmic + 7 tRNA(Thr), cytoplasmic + 26 tRNA(Asp), cytoplasmic + 10 s_1583 + 40 s_1591 + KLMA 30180 peptide  (cytoplasm)

16214. r_KLMA_30206_peptide_translation
   377 ATP + 754 H2O + 377 GTP + 15 Val-tRNA(Val) + 16 Ile-tRNA(Ile) + 22 Leu-tRNA(Leu) + 2 Trp-tRNA(Trp) + 4 Met-tRNA(Met) + 2 Cys-tRNA(Cys) + His-tRNA(His) + 6 Tyr-tRNA(Tyr) + 8 Ala-tRNA(Ala) + 13 Asn-tRNA(Asn) + 13 Gln-tRNA(Gln) + 6 Gly-tRNA(Gly) + 7 Lys-tRNA(Lys) + 11 Phe-tRNA(Phe) + 4 Pro-tRNA(Pro) + 14 Ser-tRNA(Ser) + 11 Thr-tRNA(Thr) + 11 Asp-tRNA(Asp) + 6 s_0428 + 16 s_0748 => 754 H+ + 377 ADP + 754 phosphate + 377 GDP + 15 tRNA(Val), cytoplasmic + 16 tRNA(Ile), cytoplasmic + 22 tRNA(Leu), cytoplasmic + 2 tRNA(Trp), cytoplasmic + 4 tRNA(Met), cytoplasmic + 2 tRNA(Cys), cytoplasmic + tRNA(His), cytoplasmic + 6 tRNA(Tyr), cytoplasmic + 8 tRNA(Ala), cytoplasmic + 13 tRNA(Asn), cytoplasmic + 13 tRNA(Gln), cytoplasmic + 6 tRNA(Gly), cytoplasmic + 7 tRNA(Lys), cytoplasmic + 11 tRNA(Phe), cytoplasmic + 4 tRNA(Pro), cytoplasmic + 14 tRNA(Ser), cytoplasmic + 11 tRNA(Thr), cytoplasmic + 11 tRNA(Asp), cytoplasmic + 6 s_1583 + 16 s_1591 + KLMA 30206 peptide  (cytoplasm)

16215. r_KLMA_30210_peptide_translation
   3427 ATP + 6854 H2O + 3427 GTP + 85 Val-tRNA(Val) + 134 Ile-tRNA(Ile) + 162 Leu-tRNA(Leu) + 16 Trp-tRNA(Trp) + 42 Met-tRNA(Met) + 56 Cys-tRNA(Cys) + 56 His-tRNA(His) + 68 Tyr-tRNA(Tyr) + 57 Ala-tRNA(Ala) + 99 Asn-tRNA(Asn) + 68 Gln-tRNA(Gln) + 62 Gly-tRNA(Gly) + 107 Lys-tRNA(Lys) + 118 Phe-tRNA(Phe) + 58 Pro-tRNA(Pro) + 172 Ser-tRNA(Ser) + 92 Thr-tRNA(Thr) + 87 Asp-tRNA(Asp) + 75 s_0428 + 99 s_0748 => 6854 H+ + 3427 ADP + 6854 phosphate + 3427 GDP + 85 tRNA(Val), cytoplasmic + 134 tRNA(Ile), cytoplasmic + 162 tRNA(Leu), cytoplasmic + 16 tRNA(Trp), cytoplasmic + 42 tRNA(Met), cytoplasmic + 56 tRNA(Cys), cytoplasmic + 56 tRNA(His), cytoplasmic + 68 tRNA(Tyr), cytoplasmic + 57 tRNA(Ala), cytoplasmic + 99 tRNA(Asn), cytoplasmic + 68 tRNA(Gln), cytoplasmic + 62 tRNA(Gly), cytoplasmic + 107 tRNA(Lys), cytoplasmic + 118 tRNA(Phe), cytoplasmic + 58 tRNA(Pro), cytoplasmic + 172 tRNA(Ser), cytoplasmic + 92 tRNA(Thr), cytoplasmic + 87 tRNA(Asp), cytoplasmic + 75 s_1583 + 99 s_1591 + KLMA 30210 peptide  (cytoplasm)

16216. r_KLMA_30248_peptide_translation
   419 ATP + 838 H2O + 419 GTP + 14 Val-tRNA(Val) + 13 Ile-tRNA(Ile) + 21 Leu-tRNA(Leu) + 3 Trp-tRNA(Trp) + 6 Met-tRNA(Met) + 5 Cys-tRNA(Cys) + His-tRNA(His) + 6 Tyr-tRNA(Tyr) + 9 Ala-tRNA(Ala) + 14 Asn-tRNA(Asn) + 6 Gln-tRNA(Gln) + 10 Gly-tRNA(Gly) + 14 Lys-tRNA(Lys) + 11 Phe-tRNA(Phe) + 7 Pro-tRNA(Pro) + 22 Ser-tRNA(Ser) + 16 Thr-tRNA(Thr) + 12 Asp-tRNA(Asp) + 7 s_0428 + 12 s_0748 => 838 H+ + 419 ADP + 838 phosphate + 419 GDP + 14 tRNA(Val), cytoplasmic + 13 tRNA(Ile), cytoplasmic + 21 tRNA(Leu), cytoplasmic + 3 tRNA(Trp), cytoplasmic + 6 tRNA(Met), cytoplasmic + 5 tRNA(Cys), cytoplasmic + tRNA(His), cytoplasmic + 6 tRNA(Tyr), cytoplasmic + 9 tRNA(Ala), cytoplasmic + 14 tRNA(Asn), cytoplasmic + 6 tRNA(Gln), cytoplasmic + 10 tRNA(Gly), cytoplasmic + 14 tRNA(Lys), cytoplasmic + 11 tRNA(Phe), cytoplasmic + 7 tRNA(Pro), cytoplasmic + 22 tRNA(Ser), cytoplasmic + 16 tRNA(Thr), cytoplasmic + 12 tRNA(Asp), cytoplasmic + 7 s_1583 + 12 s_1591 + KLMA 30248 peptide  (cytoplasm)

16217. r_KLMA_30270_peptide_translation
   1337 ATP + 2674 H2O + 1337 GTP + 30 Val-tRNA(Val) + 40 Ile-tRNA(Ile) + 65 Leu-tRNA(Leu) + 7 Trp-tRNA(Trp) + 8 Met-tRNA(Met) + 3 Cys-tRNA(Cys) + 14 His-tRNA(His) + 12 Tyr-tRNA(Tyr) + 32 Ala-tRNA(Ala) + 48 Asn-tRNA(Asn) + 35 Gln-tRNA(Gln) + 29 Gly-tRNA(Gly) + 44 Lys-tRNA(Lys) + 23 Phe-tRNA(Phe) + 26 Pro-tRNA(Pro) + 68 Ser-tRNA(Ser) + 33 Thr-tRNA(Thr) + 47 Asp-tRNA(Asp) + 36 s_0428 + 68 s_0748 => 2674 H+ + 1337 ADP + 2674 phosphate + 1337 GDP + 30 tRNA(Val), cytoplasmic + 40 tRNA(Ile), cytoplasmic + 65 tRNA(Leu), cytoplasmic + 7 tRNA(Trp), cytoplasmic + 8 tRNA(Met), cytoplasmic + 3 tRNA(Cys), cytoplasmic + 14 tRNA(His), cytoplasmic + 12 tRNA(Tyr), cytoplasmic + 32 tRNA(Ala), cytoplasmic + 48 tRNA(Asn), cytoplasmic + 35 tRNA(Gln), cytoplasmic + 29 tRNA(Gly), cytoplasmic + 44 tRNA(Lys), cytoplasmic + 23 tRNA(Phe), cytoplasmic + 26 tRNA(Pro), cytoplasmic + 68 tRNA(Ser), cytoplasmic + 33 tRNA(Thr), cytoplasmic + 47 tRNA(Asp), cytoplasmic + 36 s_1583 + 68 s_1591 + KLMA 30270 peptide  (cytoplasm)

16218. r_KLMA_30340_peptide_translation
   1287 ATP + 2574 H2O + 1287 GTP + 30 Val-tRNA(Val) + 33 Ile-tRNA(Ile) + 56 Leu-tRNA(Leu) + 4 Trp-tRNA(Trp) + 14 Met-tRNA(Met) + 3 Cys-tRNA(Cys) + 15 His-tRNA(His) + 16 Tyr-tRNA(Tyr) + 28 Ala-tRNA(Ala) + 33 Asn-tRNA(Asn) + 25 Gln-tRNA(Gln) + 21 Gly-tRNA(Gly) + 66 Lys-tRNA(Lys) + 24 Phe-tRNA(Phe) + 47 Pro-tRNA(Pro) + 80 Ser-tRNA(Ser) + 38 Thr-tRNA(Thr) + 39 Asp-tRNA(Asp) + 18 s_0428 + 53 s_0748 => 2574 H+ + 1287 ADP + 2574 phosphate + 1287 GDP + 30 tRNA(Val), cytoplasmic + 33 tRNA(Ile), cytoplasmic + 56 tRNA(Leu), cytoplasmic + 4 tRNA(Trp), cytoplasmic + 14 tRNA(Met), cytoplasmic + 3 tRNA(Cys), cytoplasmic + 15 tRNA(His), cytoplasmic + 16 tRNA(Tyr), cytoplasmic + 28 tRNA(Ala), cytoplasmic + 33 tRNA(Asn), cytoplasmic + 25 tRNA(Gln), cytoplasmic + 21 tRNA(Gly), cytoplasmic + 66 tRNA(Lys), cytoplasmic + 24 tRNA(Phe), cytoplasmic + 47 tRNA(Pro), cytoplasmic + 80 tRNA(Ser), cytoplasmic + 38 tRNA(Thr), cytoplasmic + 39 tRNA(Asp), cytoplasmic + 18 s_1583 + 53 s_1591 + KLMA 30340 peptide  (cytoplasm)

16219. r_KLMA_30417_peptide_translation
   1221 ATP + 2442 H2O + 1221 GTP + 45 Val-tRNA(Val) + 26 Ile-tRNA(Ile) + 60 Leu-tRNA(Leu) + 5 Trp-tRNA(Trp) + 13 Met-tRNA(Met) + 4 Cys-tRNA(Cys) + 9 His-tRNA(His) + 14 Tyr-tRNA(Tyr) + 34 Ala-tRNA(Ala) + 46 Asn-tRNA(Asn) + 32 Gln-tRNA(Gln) + 36 Gly-tRNA(Gly) + 59 Lys-tRNA(Lys) + 29 Phe-tRNA(Phe) + 14 Pro-tRNA(Pro) + 67 Ser-tRNA(Ser) + 31 Thr-tRNA(Thr) + 37 Asp-tRNA(Asp) + 14 s_0428 + 35 s_0748 => 2442 H+ + 1221 ADP + 2442 phosphate + 1221 GDP + 45 tRNA(Val), cytoplasmic + 26 tRNA(Ile), cytoplasmic + 60 tRNA(Leu), cytoplasmic + 5 tRNA(Trp), cytoplasmic + 13 tRNA(Met), cytoplasmic + 4 tRNA(Cys), cytoplasmic + 9 tRNA(His), cytoplasmic + 14 tRNA(Tyr), cytoplasmic + 34 tRNA(Ala), cytoplasmic + 46 tRNA(Asn), cytoplasmic + 32 tRNA(Gln), cytoplasmic + 36 tRNA(Gly), cytoplasmic + 59 tRNA(Lys), cytoplasmic + 29 tRNA(Phe), cytoplasmic + 14 tRNA(Pro), cytoplasmic + 67 tRNA(Ser), cytoplasmic + 31 tRNA(Thr), cytoplasmic + 37 tRNA(Asp), cytoplasmic + 14 s_1583 + 35 s_1591 + KLMA 30417 peptide  (cytoplasm)

16220. r_KLMA_30428_peptide_translation
   1329 ATP + 2658 H2O + 1329 GTP + 41 Val-tRNA(Val) + 45 Ile-tRNA(Ile) + 58 Leu-tRNA(Leu) + 10 Trp-tRNA(Trp) + 18 Met-tRNA(Met) + 16 Cys-tRNA(Cys) + 11 His-tRNA(His) + 29 Tyr-tRNA(Tyr) + 34 Ala-tRNA(Ala) + 36 Asn-tRNA(Asn) + 14 Gln-tRNA(Gln) + 35 Gly-tRNA(Gly) + 50 Lys-tRNA(Lys) + 34 Phe-tRNA(Phe) + 31 Pro-tRNA(Pro) + 63 Ser-tRNA(Ser) + 37 Thr-tRNA(Thr) + 43 Asp-tRNA(Asp) + 27 s_0428 + 32 s_0748 => 2658 H+ + 1329 ADP + 2658 phosphate + 1329 GDP + 41 tRNA(Val), cytoplasmic + 45 tRNA(Ile), cytoplasmic + 58 tRNA(Leu), cytoplasmic + 10 tRNA(Trp), cytoplasmic + 18 tRNA(Met), cytoplasmic + 16 tRNA(Cys), cytoplasmic + 11 tRNA(His), cytoplasmic + 29 tRNA(Tyr), cytoplasmic + 34 tRNA(Ala), cytoplasmic + 36 tRNA(Asn), cytoplasmic + 14 tRNA(Gln), cytoplasmic + 35 tRNA(Gly), cytoplasmic + 50 tRNA(Lys), cytoplasmic + 34 tRNA(Phe), cytoplasmic + 31 tRNA(Pro), cytoplasmic + 63 tRNA(Ser), cytoplasmic + 37 tRNA(Thr), cytoplasmic + 43 tRNA(Asp), cytoplasmic + 27 s_1583 + 32 s_1591 + KLMA 30428 peptide  (cytoplasm)

16221. r_KLMA_30483_peptide_translation
   677 ATP + 1354 H2O + 677 GTP + 17 Val-tRNA(Val) + 23 Ile-tRNA(Ile) + 29 Leu-tRNA(Leu) + Trp-tRNA(Trp) + 9 Met-tRNA(Met) + Cys-tRNA(Cys) + 4 His-tRNA(His) + 11 Tyr-tRNA(Tyr) + 28 Ala-tRNA(Ala) + 19 Asn-tRNA(Asn) + 18 Gln-tRNA(Gln) + 21 Gly-tRNA(Gly) + 23 Lys-tRNA(Lys) + 18 Phe-tRNA(Phe) + 16 Pro-tRNA(Pro) + 37 Ser-tRNA(Ser) + 25 Thr-tRNA(Thr) + 9 Asp-tRNA(Asp) + 9 s_0428 + 20 s_0748 => 1354 H+ + 677 ADP + 1354 phosphate + 677 GDP + 17 tRNA(Val), cytoplasmic + 23 tRNA(Ile), cytoplasmic + 29 tRNA(Leu), cytoplasmic + tRNA(Trp), cytoplasmic + 9 tRNA(Met), cytoplasmic + tRNA(Cys), cytoplasmic + 4 tRNA(His), cytoplasmic + 11 tRNA(Tyr), cytoplasmic + 28 tRNA(Ala), cytoplasmic + 19 tRNA(Asn), cytoplasmic + 18 tRNA(Gln), cytoplasmic + 21 tRNA(Gly), cytoplasmic + 23 tRNA(Lys), cytoplasmic + 18 tRNA(Phe), cytoplasmic + 16 tRNA(Pro), cytoplasmic + 37 tRNA(Ser), cytoplasmic + 25 tRNA(Thr), cytoplasmic + 9 tRNA(Asp), cytoplasmic + 9 s_1583 + 20 s_1591 + KLMA 30483 peptide  (cytoplasm)

16222. r_KLMA_30484_peptide_translation
   589 ATP + 1178 H2O + 589 GTP + 15 Val-tRNA(Val) + 10 Ile-tRNA(Ile) + 41 Leu-tRNA(Leu) + Trp-tRNA(Trp) + 3 Met-tRNA(Met) + Cys-tRNA(Cys) + 3 His-tRNA(His) + 13 Tyr-tRNA(Tyr) + 32 Ala-tRNA(Ala) + 17 Asn-tRNA(Asn) + 20 Gln-tRNA(Gln) + 8 Gly-tRNA(Gly) + 16 Lys-tRNA(Lys) + 16 Phe-tRNA(Phe) + 8 Pro-tRNA(Pro) + 24 Ser-tRNA(Ser) + 24 Thr-tRNA(Thr) + 20 Asp-tRNA(Asp) + 3 s_0428 + 19 s_0748 => 1178 H+ + 589 ADP + 1178 phosphate + 589 GDP + 15 tRNA(Val), cytoplasmic + 10 tRNA(Ile), cytoplasmic + 41 tRNA(Leu), cytoplasmic + tRNA(Trp), cytoplasmic + 3 tRNA(Met), cytoplasmic + tRNA(Cys), cytoplasmic + 3 tRNA(His), cytoplasmic + 13 tRNA(Tyr), cytoplasmic + 32 tRNA(Ala), cytoplasmic + 17 tRNA(Asn), cytoplasmic + 20 tRNA(Gln), cytoplasmic + 8 tRNA(Gly), cytoplasmic + 16 tRNA(Lys), cytoplasmic + 16 tRNA(Phe), cytoplasmic + 8 tRNA(Pro), cytoplasmic + 24 tRNA(Ser), cytoplasmic + 24 tRNA(Thr), cytoplasmic + 20 tRNA(Asp), cytoplasmic + 3 s_1583 + 19 s_1591 + KLMA 30484 peptide  (cytoplasm)

16223. r_KLMA_30502_peptide_translation
   2017 ATP + 4034 H2O + 2017 GTP + 89 Val-tRNA(Val) + 68 Ile-tRNA(Ile) + 61 Leu-tRNA(Leu) + Trp-tRNA(Trp) + 13 Met-tRNA(Met) + 3 Cys-tRNA(Cys) + 17 His-tRNA(His) + 17 Tyr-tRNA(Tyr) + 67 Ala-tRNA(Ala) + 49 Asn-tRNA(Asn) + 22 Gln-tRNA(Gln) + 31 Gly-tRNA(Gly) + 64 Lys-tRNA(Lys) + 21 Phe-tRNA(Phe) + 29 Pro-tRNA(Pro) + 153 Ser-tRNA(Ser) + 122 Thr-tRNA(Thr) + 59 Asp-tRNA(Asp) + 15 s_0428 + 107 s_0748 => 4034 H+ + 2017 ADP + 4034 phosphate + 2017 GDP + 89 tRNA(Val), cytoplasmic + 68 tRNA(Ile), cytoplasmic + 61 tRNA(Leu), cytoplasmic + tRNA(Trp), cytoplasmic + 13 tRNA(Met), cytoplasmic + 3 tRNA(Cys), cytoplasmic + 17 tRNA(His), cytoplasmic + 17 tRNA(Tyr), cytoplasmic + 67 tRNA(Ala), cytoplasmic + 49 tRNA(Asn), cytoplasmic + 22 tRNA(Gln), cytoplasmic + 31 tRNA(Gly), cytoplasmic + 64 tRNA(Lys), cytoplasmic + 21 tRNA(Phe), cytoplasmic + 29 tRNA(Pro), cytoplasmic + 153 tRNA(Ser), cytoplasmic + 122 tRNA(Thr), cytoplasmic + 59 tRNA(Asp), cytoplasmic + 15 s_1583 + 107 s_1591 + KLMA 30502 peptide  (cytoplasm)